One subsystem of 1806053.29 (emmamglass/PATHGENN), a genome-scale metabolic model of Corynebacterium diphtheriae bv. mitis: 7 reactions and 8 genes.
The model file names no subsystems; reactions are grouped by the subsystem or pathway that their identifiers have in BiGG, VMH, KEGG or MetaCyc, so a group may be only a fragment of its pathway.
Gene identifiers with a prefix, such as cdb:CDBH8_1375, appear to be sequence matches in KEGG and can belong to other species.

1. 6-Carboxyhyxanoate:CoA ligase (AMP-forming), EC 6.2.1.14
   Pimelate + ATP + CoA -> Pimeloyl-CoA + PPi + AMP + H+  (cytosol)
   Genes: cdb:CDBH8_1375

2. 6-Carboxyhexanoyl-Coa:L-Alanine C-Carboxyhexanoyltransferase (Decarboxylating), EC 2.3.1.47
   Pimeloyl-CoA + L-Alanine + H+ <-> 8-Amino-7-oxononanoate + CoA + CO2  (cytosol)
   Genes: cdp:CD241_1324

3. 7,8-diaminonanoate transaminase, EC 2.6.1.62
   S-Adenosyl-L-methionine + 8-Amino-7-oxononanoate <-> S-Adenosyl-4-methylthio-2-oxobutanoate + 7-8-Diaminononanoate  (cytosol)
   Genes: cdr:CDHC03_1095

4. 7,8-Diaminononanoate:carbon-dioxide cyclo-ligase, EC 6.3.3.3
   7-8-Diaminononanoate + ATP + CO2 -> Dethiobiotin + ADP + Phosphate + 3 H+  (cytosol)
   Genes: cdi:DIP1192 or cdi:DIP1189 or sgl:SG1466

5. Biotin:CoA ligase (AMP-forming), EC 6.2.1.11, 6.3.4.10, 6.3.4.11
   BIOT + ATP -> Biotinyl-5-AMP + PPi  (cytosol)
   Genes: cdz:CD31A_0665

6. Biotinyl-5'-AMP:apo-[carboxylase] ligase (AMP-forming), EC 6.3.4.10, 6.3.4.11, 6.3.4.15
   Apo-[carboxylase] + Biotinyl-5-AMP <-> AMP + 2 H+ + Holo-[carboxylase]  (cytosol)
   Genes: cdz:CD31A_0665

7. S-Adenosyl-L-Methionine:Malonyl-Coa O-Methyltransferase, EC 2.1.1.197
   S-Adenosyl-L-methionine + Malonyl-CoA <-> Malonyl-CoA methyl ester + S-Adenosyl-homocysteine  (cytosol)
   Genes: vvu:VV1_2941

Subsystem: Biotin metabolism